Triacylglycerol Degradation TG(16:0/18:1(11Z)/18:3(9Z,12Z,15Z)) (SMP0012510, PW013373)

Organism: Arabidopsis thaliana
Category: Metabolite Pathway / Metabolic

Steps
1. Water + TG(16:0/18:1(11Z)/18:3(9Z,12Z,15Z)) => Alpha-Linolenic acid + DG(16:0/18:1(11Z)/0:0) + Hydrogen Ion; enzyme: triacylglycerol lipase (SDP1); EC 3.1.1.3
2. Water + DG(16:0/18:1(11Z)/0:0) => Palmitic acid + Hydrogen Ion + MG(0:0/18:1(11Z)/0:0); enzyme: diglyceride lipase (?); EC 3.1.1.34/3.1.1.79
3. MG(0:0/18:1(11Z)/0:0) => MG(18:1(11Z)/0:0/0:0); spontaneous
4. Water + MG(18:1(11Z)/0:0/0:0) => Glycerol + Hydrogen Ion + cis-Vaccenic acid; enzyme: acylhydrolase (DSEL); EC 3.1.1.23
5. Glycerol + Adenosine triphosphate <=> Adenosine diphosphate + Hydrogen Ion + Glycerol 3-phosphate; enzyme: glycerol kinase (NHO1); EC 2.7.1.30
6. Transport: Glycerol 3-phosphate [Cytosol] => Glycerol 3-phosphate [Mitochondrial Inner Membrane]; transporter: glycerol 3-phosphate transporter (?)
7. Glycerol 3-phosphate + an electron-transfer quinone => Glycerone phosphate + electron-transfer quinol; enzyme: glycerol-3-phosphate dehydrogenase (SDP6); EC 1.1.5.3

Linked pathways
diacylglycerol and triacylglycerol biosynthesis via TG(16:0/18:1(11Z)/18:3(9Z,12Z,15Z))

Proteins
glycerol kinase (NHO1, Q9M8L4); acylhydrolase (DSEL, O49523); glycerol 3-phosphate transporter (?, Z0Z000); glycerol-3-phosphate dehydrogenase (SDP6, Q9SS48); diglyceride lipase (?, Z0Z000); triacylglycerol lipase (SDP1, Q9LZA6)

Metabolites
Adenosine diphosphate; Adenosine triphosphate; Alpha-Linolenic acid; DG(16:0/18:1(11Z)/0:0); Glycerol; Glycerol 3-phosphate; Glycerone phosphate; Hydrogen Ion; MG(0:0/18:1(11Z)/0:0); MG(18:1(11Z)/0:0/0:0); Palmitic acid; TG(16:0/18:1(11Z)/18:3(9Z,12Z,15Z)); Water; an electron-transfer quinone; cis-Vaccenic acid; electron-transfer quinol

Summary
In higher plants, the primary seed storage reserve is triacylglycerol rather than carbohydrates. Thus, triacylglycerol degradation is an important pathway from which plants obtain energy for growth. First, triacylglycerol lipase, an enzyme localized to the oil body (storage vacuole) membrane, catalyzes the conversion of a triglyceride into a 1,2-diglyceride. Second, the predicted enzyme diglyceride lipase (coloured orange in the image) is theorized to catalyze the conversion of a 1,2-diglyceride iinto a 2-acylglycerol. Third, a 2-acylglycerol is spontaneously converted into a 1-monoglyceride. Fourth, acylhydrolase catalyzes the conversion of a 1-monoglyceride into glycerol. Fifth, glycerol kinase catalyzes the conversion of glycerol into glycerol 3-phosphate. Sixth, glycerol-3-phosphate dehydrogenase (coloured dark green in the image), localized to the mitochondrial inner membrane, catalyzes the conversion of glycerol 3-phosphate into glycerone phosphate.

References
PMID 22303259, PMID 21477884, PMID 14756771, PMID 12586344, PMID 11130712, PMID 27862469, PMID 11130713